EMBL GEMs Acidipropionibacterium jensenii DSM 20535: Glyoxylate Metabolism
Organism: Acidipropionibacterium jensenii DSM 20535
3 reactions and 3 genes.
The model file names no subsystems; reactions are grouped by the subsystem or pathway that their identifiers have in BiGG, VMH, KEGG or MetaCyc, so a group may be only a fragment of its pathway.

reaction | equation | compartment | EC | gene rule | PMID
Glycerate kinase | ATP + (R)-Glycerate → 3-Phospho-D-glycerate + ADP + H+ | cytosol | 2.7.1.31 | WP_028702787.1 or FEZ32_RS04505 [WP_028703225_1] | -
Glycolate dehydrogenase (NAD) | Glyoxylate + H+ + NADH → Glycolate + NAD+ | cytosol | 1.1.1.79 | WP_028703262.1 | -
Glycolate dehydrogenase (NADP) | Glyoxylate + H+ + NADPH → Glycolate + NADP+ | cytosol | 1.1.1.79 | WP_028703262.1 | -